AGORA2 Enterococcus faecalis B84847: Folate metabolism
Organism: Enterococcus faecalis B84847
22 reactions and 15 genes.

reaction | equation | compartment | EC | gene rule | PMID
ADCS: 4-amino-4-deoxychorismate synthase | chorismate + L-glutamine → 4-amino-4-deoxychorismate + L-glutamate | cytosol | 2.6.1.85 | - | -
ADCL: 4-aminobenzoate synthase | 4-amino-4-deoxychorismate → 4-Aminobenzoate + H+ + Pyruvate | cytosol | 4.1.3.38 | - | -
DHPS: dihydropteroate synthase | 2-Amino-4-hydroxy-6-hydroxymethyl-7,8-dihydropteridine + 4-Aminobenzoate → Dihydropteroate + H2O | cytosol | 2.5.1.15 | Q9A_RS14785 | -
DHFS: dihydrofolate synthase | ATP + Dihydropteroate + L-glutamate → ADP + 7,8-Dihydrofolate + H+ + phosphate | cytosol | 6.3.2.12 | 1151190.3.2519_11_19.peg | -
DHFOR2: dihydrofolate reductase | 7,8-Dihydrofolate + NADP+ ⇌ Folate + NADPH | cytosol | 1.5.1.3 | Q9A_RS06020 | -
DHFR: Dihydrofolate Reductase | 7,8-Dihydrofolate + H+ + NADPH ⇌ NADP+ + 5,6,7,8-Tetrahydrofolate | cytosol | 1.5.1.3 | 1151190.3.1571_12.peg or 1151190.3.509_12.peg | -
FPGS_tm: TetrahydrofolateL-glutamate gamma-ligase (ADP-forming) | ATP + L-glutamate + 5,6,7,8-Tetrahydrofolate → ADP + H+ + phosphate + Tetrahydrofolyl-[Glu](2) | cytosol | 6.3.2.17 | 1151190.3.2519_11_19.peg | -
FTHFL: Formate-Tetrahydrofolate Ligase | ATP + Formate + 5,6,7,8-Tetrahydrofolate → 10-Formyltetrahydrofolate + ADP + phosphate | cytosol | 6.3.2.17 | Q9A_RS06755 | -
FPGS7: Folylpolyglutamate Synthetase (10Fthf) | 10-Formyltetrahydrofolate + ATP + 4 L-glutamate → 10-formyltetrahydrofolate-[Glu](5) + ADP + 3 H2O + H+ + phosphate | cytosol | 6.3.2.17 | Q9A_RS16215 and Q9A_RS16215 | -
MTHFC: Methenyltetrahydrofolate Cyclohydrolase | H2O + 5,10-Methenyltetrahydrofolate ⇌ 10-Formyltetrahydrofolate + H+ | cytosol | 3.5.4.9 | Q9A_RS06755 or (Q9A_RS14255 and Q9A_RS14255) | -
FOLD3: dihydropteroate synthase | 2-Amino-4-hydroxy-6-hydroxymethyl-7,8-dihydropteridine diphosphate + 4-Aminobenzoate → Dihydropteroate + Diphosphate | cytosol | 2.5.1.15 | 1151190.3.2235.peg | -
AKP1: alkaline phosphatase (Dihydroneopterin) | 7,8-dihydroneopterin 3-triphosphate(4-) + 3 H2O → Dihydroneopterin + 2 H+ + 3 phosphate | cytosol | 3.1.3.1 | Q9A_RS16095 | -
DHNPA: dihydroneopterin aldolase | Dihydroneopterin → 2-Amino-4-hydroxy-6-hydroxymethyl-7,8-dihydropteridine + glycolaldehyde | cytosol | 4.1.2.25 | 1151190.3.2231_7.peg | -
HPPK: 2-amino-4-hydroxy-6-hydroxymethyldihydropteridine diphosphokinase | 2-Amino-4-hydroxy-6-hydroxymethyl-7,8-dihydropteridine + ATP → 2-Amino-4-hydroxy-6-hydroxymethyl-7,8-dihydropteridine diphosphate + AMP + H+ | cytosol | 2.7.6.3 | 1151190.3.2232.peg | -
DAPMDH: Meso-diaminopimelate D-dehydrogenase | meso-2,6-Diaminoheptanedioate + H2O + NADP+ ⇌ H+ + L-2-Amino-6-oxopimelate + NADPH + Ammonium | cytosol | 1.4.1.16 | 1151190.3.436.peg | -
FTHFCL: 5-Formethyltetrahydrofolate Cyclo-Ligase | 5-formyltetrahydrofolate(2-) + ATP → ADP + 5,10-Methenyltetrahydrofolate + phosphate | cytosol | 6.3.3.2 | Q9A_RS10750 | -
MTHFD: Methylenetetrahydrofolate Dehydrogenase (NADP) | 5,10-Methylenetetrahydrofolate + NADP+ ⇌ 5,10-Methenyltetrahydrofolate + NADPH | cytosol | 1.5.1.5 | Q9A_RS14255 and Q9A_RS14255 | -
METFR: methylenetetrahydrofolate reductase NADPH2 | 5-Methyltetrahydrofolate + NADP+ ⇌ 2 H+ + 5,10-Methylenetetrahydrofolate + NADPH | cytosol | 1.5.1.20 | - | -
r0120: GTP 7, 8-8, 9-Dihydrolase | GTP + H2O → Formamidopyrimidine nucleoside triphosphate | cytosol | 3.5.4.16 | Q9A_RS14775 | -
r0775: Formamidopyrimidine Nucleoside Triphosphate 7, 8-8, 9-Dihydrolase | Formamidopyrimidine nucleoside triphosphate + H2O → 2,5-Diaminopyrimidine nucleoside triphosphate + Formate + H+ | cytosol | 3.5.4.16 | Q9A_RS14775 | -
r0777: GTP 7, 8-8, 9-Dihydrolase | 2,5-Diaminopyrimidine nucleoside triphosphate → 2,5-Diamino-6-(5-triphosphoryl-3,4-trihydroxy-2-oxopentyl)- amino-4-oxopyrimidine | cytosol | 3.5.4.16 | Q9A_RS14775 | -
r0708: 2-Amino-4-Hydroxy-6- (Erythro-1, 2, 3-Trihydroxypropyl) Dihydropteridine Triphosphate 7, 8-8, 9-Dihydrolase | 7,8-dihydroneopterin 3-triphosphate(4-) + H2O → 2,5-Diamino-6-(5-triphosphoryl-3,4-trihydroxy-2-oxopentyl)- amino-4-oxopyrimidine | cytosol | 3.5.4.16 | Q9A_RS14775 | -